Phosphatidylcholine Biosynthesis PC(20:2(11Z,14Z)/22:5(4Z,7Z,10Z,13Z,16Z)) (SMP0080755, PW081771)

Organism: Bos taurus
Category: Metabolite Pathway / Metabolic
Propagated by homology from SMP0014645

Description:
Phosphatidylcholines (PC) are a class of phospholipids that incorporate a phosphocholine headgroup into a diacylglycerol backbone. They are the most abundant phospholipid in eukaryotic cell membranes and has both structural and signalling roles. In eukaryotes, there exist two phosphatidylcholine biosynthesis pathways: the Kennedy pathway and the methylation pathway. The Kennedy pathway begins with the direct phosphorylation of free choline into phosphocholine followed by conversion into CDP-choline and subsequently phosphatidylcholine. It is the major synthesis route in animals. The methylation pathway involves the 3 successive methylations of phosphatidylethanolamine to form phosphatidylcholine. The first reaction of the Kennedy pathway involves the cytosol-localized enzyme choline/ethanolamine kinase catalyzing the conversion of choline into phosphocholine. Second, choline-phosphate cytidylyltransferase, localized to the endoplasmic reticulum membrane, catalyzes the conversion of phosphocholine to CDP-choline. Last, choline/ethanolaminephosphotransferase catalyzes phosphatidylcholine biosynthesis from CDP-choline. It requires either magnesium or manganese ions as cofactors. A parallel Kennedy pathway forms phosphatidylethanolamine from ethanolamine - the only difference being a different enzyme, ethanolamine-phosphate cytidylyltransferase, catalyzing the second step. Phosphatidylethanolamine is also synthesized from phosphatidylserine in the mitochondrial membrane by phosphatidylserine decarboxylase. Phosphatidylethanolamine funnels into the methylation pathway in which phosphatidylethanolamine N-methyltransferase (PEMT) then catalyzes three sequential N-methylation steps to convert phosphatidylethanolamine to phosphatidylcholine. PEMT uses S-adenosyl-L-methionine as a methyl donor.

Reactions:
1. PS(20:2(11Z,14Z)/22:5(4Z,7Z,10Z,13Z,16Z)) => PE(20:2(11Z,14Z)/22:5(4Z,7Z,10Z,13Z,16Z)) + Carbon dioxide; enzyme: Phosphatidylserine decarboxylase proenzyme, mitochondrial (PISD)
2. Transport: PE(20:2(11Z,14Z)/22:5(4Z,7Z,10Z,13Z,16Z)) [Endoplasmic Reticulum Membrane] => PE(20:2(11Z,14Z)/22:5(4Z,7Z,10Z,13Z,16Z)) [Mitochondrial membrane]
3. Transport: PE(20:2(11Z,14Z)/22:5(4Z,7Z,10Z,13Z,16Z)) [Mitochondrial Inner Membrane] => PE(20:2(11Z,14Z)/22:5(4Z,7Z,10Z,13Z,16Z)) [Mitochondrial membrane]
4. PE(20:2(11Z,14Z)/22:5(4Z,7Z,10Z,13Z,16Z)) + S-Adenosylmethionine => S-Adenosylhomocysteine + PE-NMe(20:2(11Z,14Z)/22:5(4Z,7Z,10Z,13Z,16Z)); enzyme: Phosphatidylethanolamine N-methyltransferase (PEMT)
5. PE-NMe(20:2(11Z,14Z)/22:5(4Z,7Z,10Z,13Z,16Z)) + S-Adenosylmethionine => S-Adenosylhomocysteine + PE-NMe2(20:2(11Z,14Z)/22:5(4Z,7Z,10Z,13Z,16Z)); enzyme: Phosphatidylethanolamine N-methyltransferase (PEMT); EC 2.1.1.71
6. PE-NMe2(20:2(11Z,14Z)/22:5(4Z,7Z,10Z,13Z,16Z)) + S-Adenosylmethionine => PC(20:2(11Z,14Z)/22:5(4Z,7Z,10Z,13Z,16Z)) + S-Adenosylhomocysteine; enzyme: Phosphatidylethanolamine N-methyltransferase (PEMT); EC 2.1.1.71
7. Transport: PC(20:2(11Z,14Z)/22:5(4Z,7Z,10Z,13Z,16Z)) [Endoplasmic Reticulum Membrane] => PC(20:2(11Z,14Z)/22:5(4Z,7Z,10Z,13Z,16Z)) [Mitochondrial membrane]
8. Ethanolamine + Adenosine triphosphate => Adenosine diphosphate + Hydrogen Ion + O-Phosphoethanolamine; enzyme: Choline kinase alpha (CHKA); EC 2.7.1.82
9. Cytidine triphosphate + O-Phosphoethanolamine => CDP-Ethanolamine + Pyrophosphate; enzyme: Ethanolamine-phosphate cytidylyltransferase (PCYT2); EC 2.7.7.14
10. DG(20:2(11Z,14Z)/22:5(4Z,7Z,10Z,13Z,16Z)/0:0) + CDP-Ethanolamine => Cytidine monophosphate + PE(20:2(11Z,14Z)/22:5(4Z,7Z,10Z,13Z,16Z)); enzyme: Ethanolaminephosphotransferase 1 (SELENOI)
11. Choline + Adenosine triphosphate => Adenosine diphosphate + Phosphorylcholine; enzyme: Choline kinase alpha (CHKA)
12. Cytidine triphosphate + Phosphorylcholine => CDP-Choline + Pyrophosphate; enzyme: Ethanolamine-phosphate cytidylyltransferase (PCYT2); EC 2.7.7.15
13. DG(20:2(11Z,14Z)/22:5(4Z,7Z,10Z,13Z,16Z)/0:0) + CDP-Choline => Cytidine monophosphate + PC(20:2(11Z,14Z)/22:5(4Z,7Z,10Z,13Z,16Z)) + Hydrogen Ion; enzyme: Ethanolaminephosphotransferase 1 (SELENOI)

Proteins:
Phosphatidylethanolamine N-methyltransferase (PEMT, Q7YRH6); Phosphatidylserine decarboxylase proenzyme, mitochondrial (PISD, Q58DH2); Ethanolamine-phosphate cytidylyltransferase (PCYT2, Q5EA75); Choline kinase alpha (CHKA, F1MI39); Ethanolaminephosphotransferase 1 (SELENOI, Q17QM4)

Metabolites:
Adenosine diphosphate; Adenosine triphosphate; CDP-Choline; CDP-Ethanolamine; Carbon dioxide; Choline; Cytidine monophosphate; Cytidine triphosphate; DG(20:2(11Z,14Z)/22:5(4Z,7Z,10Z,13Z,16Z)/0:0); Ethanolamine; Hydrogen Ion; O-Phosphoethanolamine; PC(20:2(11Z,14Z)/22:5(4Z,7Z,10Z,13Z,16Z)); PE(20:2(11Z,14Z)/22:5(4Z,7Z,10Z,13Z,16Z)); PE-NMe(20:2(11Z,14Z)/22:5(4Z,7Z,10Z,13Z,16Z)); PE-NMe2(20:2(11Z,14Z)/22:5(4Z,7Z,10Z,13Z,16Z)); PS(20:2(11Z,14Z)/22:5(4Z,7Z,10Z,13Z,16Z)); Phosphorylcholine; Pyrophosphate; S-Adenosylhomocysteine; S-Adenosylmethionine

References:
PMID 16305752, PMID 19393038, PMID 6859873